Pathway: Base excision repair - Neisseria meningitidis H44/76 (serogroup B)
KEGG pathway nmh03410
Organism: Neisseria meningitidis H44/76 (serogroup B) (Prokaryotes > Bacteria > Betaproteobacteria > Neisseria)
Derived from the reference map by orthology, which does not show that the pathway is active here.
Class: Genetic Information Processing > Replication and repair

Base excision repair (BER) is the predominant DNA damage repair pathway for the processing of small base lesions, derived from oxidation and alkylation damages. BER is normally defined as DNA repair initiated by lesion-specific DNA glycosylases and completed by either of the two sub-pathways: short-patch BER where only one nucleotide is replaced and long-patch BER where 2-13 nucleotides are replaced. Each sub-pathway of BER relies on the formation of protein complexes that assemble at the site of the DNA lesion and facilitate repair in a coordinated fashion. This process of complex formation appears to provide an increase in specificity and efficiency to the BER pathway, thereby facilitating the maintenance of genome integrity by preventing the accumulation of highly toxic repair intermediates.

Genes
nth (NMBH4476_1657): endonuclease III [K10773; EC 3.2.2.-, 4.2.99.18]
ung (NMBH4476_0993): uracil-DNA glycosylase [K03648; EC 3.2.2.27]
mutY (NMBH4476_0821): A/G-specific adenine glycosylase [K03575; EC 3.2.2.31]
mutM (NMBH4476_0919): formamidopyrimidine-DNA glycosylase [K10563; EC 3.2.2.23, 4.2.99.18]
NMBH4476_0549: DNA-3-methyladenine glycosylase 1 [K01246; EC 3.2.2.20]
NMBH4476_1815: putative uracil-DNA glycosylase, family 4 [K21929; EC 3.2.2.27]
NMBH4476_0392: exodeoxyribonuclease III [K01142; EC 3.1.11.2]
NMBH4476_2028: exodeoxyribonuclease III [K01142; EC 3.1.11.2]
NMBH4476_1920: DNA polymerase I [K02335; EC 2.7.7.7]
recJ (NMBH4476_1344): single-stranded-DNA-specific exonuclease RecJ [K07462; EC 3.1.-.-]
ligA (NMBH4476_1523): DNA ligase, NAD-dependent [K01972; EC 6.5.1.2]
